P_melaninogenica (behzadk/ParaGEM): Methionine Metabolism
Organism: an organism or community that the file does not name
12 reactions and 7 genes.
The model file names no subsystems; reactions are grouped by the subsystem or pathway that their identifiers have in BiGG, VMH, KEGG or MetaCyc, so a group may be only a fragment of its pathway.

1. Homoserine O trans acetylase (HSERTA), EC 2.3.1.31
   Acetyl-CoA + L-Homoserine <=> CoA + O Acetyl L homoserine  (cytosol)
   Genes: ADK96825_1

2. O acetylhomoserine  thiol  lyase (AHSERL2), EC 2.5.1.49
   Hydrogen sulfide + O Acetyl L homoserine => Acetate + H+ + L-Homocysteine  (cytosol)
   Genes: ADK95434_1 or ADK96288_1

3. Methionine synthase (METS), EC 2.1.1.13
   5-Methyltetrahydrofolate + L-Homocysteine => H+ + L-Methionine + 5,6,7,8-Tetrahydrofolate  (cytosol)
   Genes: ADK96944_1

4. Methionine adenosyltransferase (METAT), EC 2.5.1.6
   ATP + H2O + L-Methionine => S-Adenosyl-L-methionine + Phosphate + Diphosphate  (cytosol)
   Genes: ADK95600_1

5. Cytosine 5 methyltransferase (CYTOM), EC 2.1.1.37
   S-Adenosyl-L-methionine + Cytosine <=> S-Adenosyl-L-homocysteine + H+ + 5-Methylcytosine  (cytosol)

6. Methionine oxidation 2 (spontaneous) (METOX2s)
   Hydrogen peroxide + L-Methionine => H2O + L-methionine-R-sulfoxide  (cytosol)
   Genes: none (spontaneous)

7. L-methionine-R-sulfoxide reductase (METSOXR2), EC 1.8.4.14
   L-methionine-R-sulfoxide + Reduced thioredoxin => H2O + L-Methionine + Oxidized thioredoxin  (cytosol)
   Genes: ADK96730_1

8. METS (METS_1), EC 2.1.1.13
   5-Methyltetrahydrofolate + L-Homocysteine => L-Methionine + 5,6,7,8-Tetrahydrofolate  (cytosol)
   Genes: ADK96944_1

9. Homoserine O-succinyltransferase (HSST), EC 2.3.1.46
   L-Homoserine + Succinyl-CoA => CoA + O-Succinyl-L-homoserine  (cytosol)
   Genes: ADK96825_1

10. O-succinylhomoserine lyase (L-cysteine) (SHSL1), EC 2.5.1.48
   L-Cysteine + O-Succinyl-L-homoserine => L-Cystathionine + H+ + Succinate  (cytosol)

11. Cystathionine b-lyase (CYSTL), EC 4.4.1.8
   L-Cystathionine + H2O => L-Homocysteine + Ammonium + Pyruvate  (cytosol)
   Genes: ADK95506_1

12. L-methionine-S-oxide reductase (METSOXR1), EC 1.8.4.14
   L-Methionine Sulfoxide + Reduced thioredoxin => H2O + L-Methionine + Oxidized thioredoxin  (cytosol)
   Genes: ADK96730_1

Genes: ADK95434_1, ADK96288_1, ADK95506_1, ADK96825_1, ADK95600_1, ADK96944_1, ADK96730_1